Pathway: Biosynthesis of amino acids - Theileria parva
KEGG pathway tpv01230
Organism: Theileria parva (Eukaryotes > Protists > Alveolates > Apicomplexans)
The steps and any description are KEGG's general ones. This genome's genes are matched to them by orthology.
Class: Pathway map

This map presents a modular architecture of the biosynthesis pathways of twenty amino acids, which may be viewed as consisting of the core part and its extensions. The core part is the KEGG module for conversion of three-carbon compounds from glyceraldehyde-3P to pyruvate, together with the pathways around serine and glycine. This KEGG module is the most conserved one in the KEGG MODULE database and is found in almost all the completely sequenced genomes. The extensions are the pathways containing the reaction modules RM001, RM033, RM032, and RM002 for biosynthesis of branched-chain amino acids (left) and basic amino acids (bottom), and the pathways for biosynthesis of histidine and aromatic amino acids (top right). It is interesting to note that the so-called essential amino acids that cannot be synthesized in human and other organisms generally appear in these extensions. Furthermore, the bottom extension of basic amino acids appears to be most divergent containing multiple pathways for lysine biosynthesis and multiple gene sets for arginine biosynthesis.

Glycolysis, core module involving three-carbon compounds (module M00002, complete in this genome)
Step 1: Glycerone phosphate <=> D-Glyceraldehyde 3-phosphate. D-Glyceraldehyde 3-phosphate <=> Glycerone phosphate (R01015, EC 5.3.1.1). Catalysed by triosephosphate isomerase (TIM): TP04_0464, TP04_0676.
Step 2: D-Glyceraldehyde 3-phosphate <=> 3-Phospho-D-glyceroyl phosphate. D-Glyceraldehyde 3-phosphate + Orthophosphate + NAD+ <=> 3-Phospho-D-glyceroyl phosphate + NADH + H+ (R01061, EC 1.2.1.12). Catalysed by glyceraldehyde 3-phosphate dehydrogenase (phosphorylating): TP02_0858, TP04_0383.
Step 3: 3-Phospho-D-glyceroyl phosphate <=> 3-Phospho-D-glycerate. ATP + 3-Phospho-D-glycerate <=> ADP + 3-Phospho-D-glyceroyl phosphate (R01512, EC 2.7.2.3). Catalysed by phosphoglycerate kinase: TP01_0965.
Step 4: 3-Phospho-D-glycerate <=> 2-Phospho-D-glycerate. 2-Phospho-D-glycerate <=> 3-Phospho-D-glycerate (R01518, EC 5.4.2.11). Catalysed by 2,3-bisphosphoglycerate-dependent phosphoglycerate mutase: gpmA2 (3500492), TP04_0690.
Step 5: 2-Phospho-D-glycerate <=> Phosphoenolpyruvate. 2-Phospho-D-glycerate <=> Phosphoenolpyruvate + H2O (R00658, EC 4.2.1.11). Catalysed by enolase 1/2/3: TP04_0700.
Step 6: Phosphoenolpyruvate => Pyruvate. ATP + Pyruvate <=> ADP + Phosphoenolpyruvate (R00200, EC 2.7.1.40). Catalysed by pyruvate kinase: PYK (3501001), TP02_0134, TP04_0607.

Citrate cycle, first carbon oxidation, oxaloacetate => 2-oxoglutarate (module M00010, complete in this genome)
Step 1: Oxaloacetate + Acetyl-CoA => Citrate. Citrate + CoA <=> Acetyl-CoA + H2O + Oxaloacetate (R00351, EC 2.3.3.1). Catalysed by citrate synthase: TP02_0666.
Step 2: Citrate => Isocitrate. Citrate <=> cis-Aconitate + H2O (R01325, EC 4.2.1.3). Catalysed by aconitate hydratase: aco1 (3503474), TP01_1050. Then: Isocitrate <=> cis-Aconitate + H2O (R01900, EC 4.2.1.3). Catalysed by aconitate hydratase: aco1, TP01_1050. Alternatively: Citrate <=> Isocitrate (R01324, EC 4.2.1.3). Catalysed by aconitate hydratase: aco1, TP01_1050.
Step 3: Isocitrate => 2-Oxoglutarate. Isocitrate + NADP+ <=> Oxalosuccinate + NADPH + H+ (R01899, EC 1.1.1.42). Catalysed by isocitrate dehydrogenase: TP04_0620. Then: Oxalosuccinate <=> 2-Oxoglutarate + CO2 (R00268, EC 1.1.1.42). Catalysed by isocitrate dehydrogenase: TP04_0620. Alternatively: Isocitrate + NADP+ <=> 2-Oxoglutarate + CO2 + NADPH + H+ (R00267, EC 1.1.1.42). Catalysed by isocitrate dehydrogenase: TP04_0620.

Further reactions
- L-Methionine => S-Adenosyl-L-methionine. Orthophosphate + Diphosphate + S-Adenosyl-L-methionine <=> ATP + L-Methionine + H2O (R00177, EC 2.5.1.6). Catalysed by S-adenosylmethionine synthetase: METK2 (3500660), TP04_0893.
- D-Ribulose 5-phosphate <=> D-Ribose 5-phosphate. D-Ribose 5-phosphate <=> D-Ribulose 5-phosphate (R01056, EC 5.3.1.6). Catalysed by ribose 5-phosphate isomerase A: TP03_0628.
- D-Fructose 1,6-bisphosphate <=> D-Glyceraldehyde 3-phosphate. D-Fructose 1,6-bisphosphate <=> Glycerone phosphate + D-Glyceraldehyde 3-phosphate (R01068, EC 4.1.2.13). Catalysed by fructose-bisphosphate aldolase, class I: TP01_0101.
- Phenylpyruvate => L-Phenylalanine. L-Phenylalanine + 2-Oxoglutarate <=> Phenylpyruvate + L-Glutamate (R00694, EC 2.6.1.1). Catalysed by aspartate aminotransferase, cytoplasmic: TP02_0046.
- 3-(4-Hydroxyphenyl)pyruvate => L-Tyrosine. L-Tyrosine + 2-Oxoglutarate <=> 3-(4-Hydroxyphenyl)pyruvate + L-Glutamate (R00734, EC 2.6.1.1). Catalysed by aspartate aminotransferase, cytoplasmic: TP02_0046.
- D-Ribose 5-phosphate => 5-Phospho-alpha-D-ribose 1-diphosphate. ATP + D-Ribose 5-phosphate <=> AMP + 5-Phospho-alpha-D-ribose 1-diphosphate (R01049, EC 2.7.6.1). Catalysed by ribose-phosphate pyrophosphokinase: TP01_0994.
- L-Aspartate <=> Oxaloacetate. L-Aspartate + 2-Oxoglutarate <=> Oxaloacetate + L-Glutamate (R00355, EC 2.6.1.1). Catalysed by aspartate aminotransferase, cytoplasmic: TP02_0046.
- Glycine <=> L-Serine. 5,10-Methylenetetrahydrofolate + Glycine + H2O <=> Tetrahydrofolate + L-Serine (R00945, EC 2.1.2.1). Catalysed by glycine hydroxymethyltransferase: TP01_0390.

Modules complete in this genome
- Citrate cycle, first carbon oxidation, oxaloacetate => 2-oxoglutarate (M00010)
- Glycolysis, core module involving three-carbon compounds (M00002)
- PRPP biosynthesis, ribose-5P => PRPP (M00005)
